Sulfur cycle - Pseudonocardia petroleophila
KEGG pathway ppel01320
Organism: Pseudonocardia petroleophila (Prokaryotes > Bacteria > Actinomycetota > Pseudonocardia)
Derived from the reference map by orthology, which does not show that the pathway is active here.
Class: Pathway map

Assimilatory sulfate reduction, sulfate => H2S (module M00176, partly present):
1) Sulfate => Adenylyl sulfate. ATP + Sulfate <=> Diphosphate + Adenylyl sulfate (R00529, EC 2.7.7.4). Catalysed by sulfate adenylyltransferase subunit 1: H6H00_16175; sulfate adenylyltransferase subunit 2: H6H00_16180.
2) Adenylyl sulfate => 3'-Phosphoadenylyl sulfate. Reaction R00509. No gene is listed for this step.
3) 3'-Phosphoadenylyl sulfate => Sulfite. Thioredoxin + 3'-Phosphoadenylyl sulfate <=> Thioredoxin disulfide + Sulfite + Adenosine 3',5'-bisphosphate (R02021, EC 1.8.4.8). Catalysed by phosphoadenosine phosphosulfate reductase: H6H00_16185.
4) Sulfite => Hydrogen sulfide. Hydrogen sulfide + 3 NADP+ + 3 H2O <=> Sulfite + 3 NADPH + 3 H+ (R00858, EC 1.8.1.2). Catalysed by sulfite reductase (NADPH) flavoprotein alpha-component: H6H00_17280. Alternatively: Hydrogen sulfide + 6 Oxidized ferredoxin + 3 H2O <=> Sulfite + 6 Reduced ferredoxin + 6 H+ (R00859, EC 1.8.7.1). Catalysed by sulfite reductase (ferredoxin): H6H00_16195.

Further reactions:
Hydrogen sulfide => L-Cysteine. O-Acetyl-L-serine + Hydrogen sulfide <=> L-Cysteine + Acetate (R00897, EC 2.5.1.47). Catalysed by cysteine synthase: H6H00_01780, H6H00_02280.
